One subsystem of AGORA2 Edwardsiella tarda NBRC 105688, a genome-scale metabolic model of Edwardsiella tarda NBRC 105688, version 2.01: 3 reactions and 2 genes.

reaction | equation | compartment | EC | gene rule | PMID
3-Methylbenzaldehyde: NADP+ Oxidoreductase | 3-Methylbenzaldehyde + H2O + NADP+ ⇌ 2 H+ + m-toluate + NADPH | cytosol | - | WP_005282149.1 | -
benzaldehyde:NADP+ oxidoreductase | Benzaldehyde + H2O + NADP+ ⇌ benzoate + 2 H+ + NADPH | cytosol | - | WP_005282149.1 | -
4-Carboxymethyl-4-methylbut-2-en-1,4-olide methylmutase | 4-Methylmuconolactone ⇌ 3-Methylmuconolactone | cytosol | - | purE [WP_005289343.1] | -

Subsystem: Toluene degradation